Glycerophospholipid metabolism in an organism or community that the file does not name
Subsystem of SRR9220238.asm1 (Gibbons-Lab/2021_microbiome_course_data), a genome-scale metabolic model of an organism or community that the file does not name. It holds 88 reactions and 8 genes.
The model file names no subsystems; reactions are grouped by the subsystem or pathway that their identifiers have in BiGG, VMH, KEGG or MetaCyc, so a group may be only a fragment of its pathway.

reaction | equation | compartment | EC | gene rule | PMID
2AGPEAT120: 2-acyl-glycerophospho-ethanolamine acyltransferase (n-C12:0) | 2-Acyl-sn-glycero-3-phosphoethanolamine (n-C12:0) + ATP + Dodecanoate (n-C12:0) => AMP + Phosphatidylethanolamine (didodecanoyl, n-C12:0) + Diphosphate | cytosol | - | k141_16_98 | -
2AGPEAT140: 2-acyl-glycerophospho-ethanolamine acyltransferase (n-C14:0) | 2-Acyl-sn-glycero-3-phosphoethanolamine (n-C14:0) + ATP + Tetradecanoate (n-C14:0) => AMP + Phosphatidylethanolamine (ditetradecanoyl, n-C14:0) + Diphosphate | cytosol | - | k141_16_98 | -
2AGPEAT160: 2-acyl-glycerophospho-ethanolamine acyltransferase (n-C16:0) | 2-Acyl-sn-glycero-3-phosphoethanolamine (n-C16:0) + ATP + Hexadecanoate (n-C16:0) => AMP + Phosphatidylethanolamine (dihexadecanoyl, n-C16:0) + Diphosphate | cytosol | 2.3.1.40 | k141_16_98 | -
2AGPEAT180: 2-acyl-glycerophospho-ethanolamine acyltransferase (n-C18:0) | 2-Acyl-sn-glycero-3-phosphoethanolamine (n-C18:0) + ATP + Octadecanoate (n-C18:0) => AMP + Phosphatidylethanolamine (dioctadecanoyl, n-C18:0) + Diphosphate | cytosol | 2.3.1.40 | k141_16_98 | -
2AGPEAT181: 2-acyl-glycerophospho-ethanolamine acyltransferase (n-C18:1) | 2-Acyl-sn-glycero-3-phosphoethanolamine (n-C18:1) + ATP + Octadecenoate (n-C18:1) => AMP + Phosphatidylethanolamine (dioctadec-11-enoyl, n-C18:1) + Diphosphate | cytosol | - | k141_16_98 | -
2AGPGAT120: 2-acyl-glycerophospho-glycerol acyltransferase (n-C12:0) | 2-Acyl-sn-glycero-3-phosphoglycerol (n-C12:0) + ATP + Dodecanoate (n-C12:0) => AMP + Phosphatidylglycerol (didodecanoyl, n-C12:0) + Diphosphate | cytosol | - | k141_16_98 | -
2AGPGAT140: 2-acyl-glycerophospho-glycerol acyltransferase (n-C14:0) | 2-Acyl-sn-glycero-3-phosphoglycerol (n-C14:0) + ATP + Tetradecanoate (n-C14:0) => AMP + Phosphatidylglycerol (ditetradecanoyl, n-C14:0) + Diphosphate | cytosol | - | k141_16_98 | -
2AGPGAT160: 2-acyl-glycerophospho-glycerol acyltransferase (n-C16:0) | 2-Acyl-sn-glycero-3-phosphoglycerol (n-C16:0) + ATP + Hexadecanoate (n-C16:0) => AMP + Phosphatidylglycerol (dihexadecanoyl, n-C16:0) + Diphosphate | cytosol | - | k141_16_98 | -
CLPNS160: Cardiolipin synthase (n-C16:0) | 2 Phosphatidylglycerol (dihexadecanoyl, n-C16:0) <=> Cardiolipin (tetrahexadecanoyl, n-C16:0) + Glycerol | cytosol | - | - | -
CLS | CDP-1,2-dihexadecanoylglycerol + Phosphatidylglycerol (dihexadecanoyl, n-C16:0) <=> Cardiolipin (tetrahexadecanoyl, n-C16:0) + CMP + H+ | cytosol | - | - | -
2AGPGAT180: 2-acyl-glycerophospho-glycerol acyltransferase (n-C18:0) | 2-Acyl-sn-glycero-3-phosphoglycerol (n-C18:0) + ATP + Octadecanoate (n-C18:0) => AMP + Phosphatidylglycerol (dioctadecanoyl, n-C18:0) + Diphosphate | cytosol | - | k141_16_98 | -
2AGPGAT181: 2-acyl-glycerophospho-glycerol acyltransferase (n-C18:1) | 2-Acyl-sn-glycero-3-phosphoglycerol (n-C18:1) + ATP + Octadecenoate (n-C18:1) => AMP + Phosphatidylglycerol (dioctadec-11-enoyl, n-C18:1) + Diphosphate | cytosol | - | k141_16_98 | -
DAGK140: Diacylglycerol kinase (n-C14:0) | 1,2-Diacyl-sn-glycerol (ditetradecanoyl, n-C14:0) + ATP => ADP + H+ + 1,2-ditetradecanoyl-sn-glycerol 3-phosphate | cytosol | - | - | -
DASYN140: CDP-diacylglycerol synthetase (n-C14:0) | CTP + H+ + 1,2-ditetradecanoyl-sn-glycerol 3-phosphate => CDP-1,2-ditetradecanoylglycerol + Diphosphate | cytosol | 2.7.7.41 | k141_22_466 | -
PGSA140: Phosphatidylglycerol synthase (n-C14:0) | CDP-1,2-ditetradecanoylglycerol + Glycerol 3-phosphate => CMP + H+ + Phosphatidylglycerophosphate (ditetradecanoyl, n-C14:0) | cytosol | - | k141_15_62 or k141_22_455 | -
DAGK141: Diacylglycerol kinase (n-C14:1) | 1,2-Diacyl-sn-glycerol (ditetradec-7-enoyl, n-C14:1) + ATP => ADP + H+ + 1,2-ditetradec-7-enoyl-sn-glycerol 3-phosphate | cytosol | - | - | -
DASYN141: CDP-diacylglycerol synthetase (n-C14:1) | CTP + H+ + 1,2-ditetradec-7-enoyl-sn-glycerol 3-phosphate => CDP-1,2-ditetradec-7-enoylglycerol + Diphosphate | cytosol | 2.7.7.41 | k141_22_466 | -
PGSA141: Phosphatidylglycerol synthase (n-C14:1) | CDP-1,2-ditetradec-7-enoylglycerol + Glycerol 3-phosphate => CMP + H+ + Phosphatidylglycerophosphate (ditetradec-7-enoyl, n-C14:1) | cytosol | - | k141_15_62 or k141_22_455 | -
DAGK160: Diacylglycerol kinase (n-C16:0) | 1,2-Diacyl-sn-glycerol (dihexadecanoyl, n-C16:0) + ATP => ADP + H+ + 1,2-dihexadecanoyl-sn-glycerol 3-phosphate | cytosol | 2.7.1.107 | - | -
DASYN160: CDP-diacylglycerol synthetase (n-C16:0) | CTP + H+ + 1,2-dihexadecanoyl-sn-glycerol 3-phosphate => CDP-1,2-dihexadecanoylglycerol + Diphosphate | cytosol | 2.7.7.41 | k141_22_466 | -
CDAPPA160: CDP-Diacylglycerol pyrophostatase (n-C16:0) | CDP-1,2-dihexadecanoylglycerol + H2O => CMP + 2 H+ + 1,2-dihexadecanoyl-sn-glycerol 3-phosphate | cytosol | 3.6.1.26 | - | -
PGSA160: Phosphatidylglycerol synthase (n-C16:0) | CDP-1,2-dihexadecanoylglycerol + Glycerol 3-phosphate => CMP + H+ + Phosphatidylglycerophosphate (dihexadecanoyl, n-C16:0) | cytosol | 2.7.8.5 | k141_15_62 or k141_22_455 | -
PGPP160: Phosphatidylglycerol phosphate phosphatase (n-C16:0) | H2O + Phosphatidylglycerophosphate (dihexadecanoyl, n-C16:0) => Phosphatidylglycerol (dihexadecanoyl, n-C16:0) + Phosphate | cytosol | 3.1.3.27 | k141_13_10 | -
DAGK161: Diacylglycerol kinase (n-C16:1) | 1,2-Diacyl-sn-glycerol (dihexadec-9-enoyl, n-C16:1) + ATP => ADP + H+ + 1,2-dihexadec-9-enoyl-sn-glycerol 3-phosphate | cytosol | - | - | -
DASYN161: CDP-diacylglycerol synthetase (n-C16:1) | CTP + H+ + 1,2-dihexadec-9-enoyl-sn-glycerol 3-phosphate => CDP-1,2-dihexadec-9-enoylglycerol + Diphosphate | cytosol | 2.7.7.41 | k141_22_466 | -
PGSA161: Phosphatidylglycerol synthase (n-C16:1) | CDP-1,2-dihexadec-9-enoylglycerol + Glycerol 3-phosphate => CMP + H+ + Phosphatidylglycerophosphate (dihexadec-9-enoyl, n-C16:1) | cytosol | 2.7.8.5 | k141_15_62 or k141_22_455 | -
DAGK180: Diacylglycerol kinase (n-C18:0) | 1,2-Diacyl-sn-glycerol (dioctadecanoyl, n-C18:0) + ATP => ADP + H+ + 1,2-dioctadecanoyl-sn-glycerol 3-phosphate | cytosol | - | - | -
DASYN180: CDP-diacylglycerol synthetase (n-C18:0) | CTP + H+ + 1,2-dioctadecanoyl-sn-glycerol 3-phosphate => CDP-1,2-dioctadecanoylglycerol + Diphosphate | cytosol | 2.7.7.41 | k141_22_466 | -
PGSA180: Phosphatidylglycerol synthase (n-C18:0) | CDP-1,2-dioctadecanoylglycerol + Glycerol 3-phosphate => CMP + H+ + Phosphatidylglycerophosphate (dioctadecanoyl, n-C18:0) | cytosol | 2.7.8.5 | k141_15_62 or k141_22_455 | -
DAGK181: Diacylglycerol kinase (n-C18:1) | 1,2-Diacyl-sn-glycerol (dioctadec-11-enoyl, n-C18:1) + ATP => ADP + H+ + 1,2-dioctadec-11-enoyl-sn-glycerol 3-phosphate | cytosol | - | - | -
DASYN181: CDP-diacylglycerol synthetase (n-C18:1) | CTP + H+ + 1,2-dioctadec-11-enoyl-sn-glycerol 3-phosphate => CDP-1,2-dioctadec-11-enoylglycerol + Diphosphate | cytosol | 2.7.7.41 | k141_22_466 | -
PGSA181: Phosphatidylglycerol synthase (n-C18:1) | CDP-1,2-dioctadec-11-enoylglycerol + Glycerol 3-phosphate => CMP + H+ + Phosphatidylglycerophosphate (dioctadec-11-enoyl, n-C18:1) | cytosol | 2.7.8.5 | k141_15_62 or k141_22_455 | -
G3PD1ir: Glycerol 3 phosphate dehydrogenase  NAD | Dihydroxyacetone phosphate + H+ + Nicotinamide adenine dinucleotide - reduced <=> Glycerol 3-phosphate + Nicotinamide adenine dinucleotide | cytosol | 1.1.1.8, 1.1.1.94 | k141_23_264 | -
G3PAT120: Glycerol-3-phosphate acyltransferase (C12:0) | Dodecanoyl-ACP (n-C12:0ACP) + Glycerol 3-phosphate => 1-dodecanoyl-sn-glycerol 3-phosphate + Acyl carrier protein | cytosol | 2.3.1.15 | - | -
AGPAT120: 1-tetradecanoyl-sn-glycerol 3-phosphate O-acyltransferase (n-C12:0) | 1-dodecanoyl-sn-glycerol 3-phosphate + Dodecanoyl-ACP (n-C12:0ACP) => Acyl carrier protein + 1,2-didodecanoyl-sn-glycerol 3-phosphate | cytosol | 2.3.1.51 | k141_15_52 | -
DASYN120: CDP-diacylglycerol synthetase (n-C12:0) | CTP + H+ + 1,2-didodecanoyl-sn-glycerol 3-phosphate => CDP-1,2-didodecanoylglycerol + Diphosphate | cytosol | 2.7.7.41 | k141_22_466 | -
PGSA120: Phosphatidylglycerol synthase (n-C12:0) | CDP-1,2-didodecanoylglycerol + Glycerol 3-phosphate => CMP + H+ + Phosphatidylglycerophosphate (didodecanoyl, n-C12:0) | cytosol | 2.7.8.5 | k141_15_62 or k141_22_455 | -
G3PAT141: Glycerol-3-phosphate acyltransferase (C14:1) | Glycerol 3-phosphate + Cis-tetradec-7-enoyl-[acyl-carrier protein] (n-C14:1) => 1-tetradec-7-enoyl-sn-glycerol 3-phosphate + Acyl carrier protein | cytosol | 2.3.1.15 | - | -
AGPAT141: 1-tetradec-7-enoyl-sn-glycerol 3-phosphate O-acyltransferase (n-C14:1) | 1-tetradec-7-enoyl-sn-glycerol 3-phosphate + Cis-tetradec-7-enoyl-[acyl-carrier protein] (n-C14:1) => Acyl carrier protein + 1,2-ditetradec-7-enoyl-sn-glycerol 3-phosphate | cytosol | 2.3.1.51 | k141_15_52 | -
G3PAT161: Glycerol-3-phosphate acyltransferase (C16:1) | Glycerol 3-phosphate + Cis-hexadec-9-enoyl-[acyl-carrier protein] (n-C16:1) => 1-hexadec-9-enoyl-sn-glycerol 3-phosphate + Acyl carrier protein | cytosol | 2.3.1.15 | - | -
AGPAT161: 1-hexadec-7-enoyl-sn-glycerol 3-phosphate O-acyltransferase (n-C16:1) | 1-hexadec-9-enoyl-sn-glycerol 3-phosphate + Cis-hexadec-9-enoyl-[acyl-carrier protein] (n-C16:1) => Acyl carrier protein + 1,2-dihexadec-9-enoyl-sn-glycerol 3-phosphate | cytosol | 2.3.1.51 | k141_15_52 | -
GPDDA1: Glycerophosphodiester phosphodiesterase (Glycerophosphocholine) | Sn-Glycero-3-phosphocholine + H2O => Choline + Glycerol 3-phosphate + H+ | cytosol | 3.1.4.2, 3.1.4.46 | k141_23_334 | -
GPDDA2: Glycerophosphodiester phosphodiesterase (Glycerophosphoethanolamine) | Sn-Glycero-3-phosphoethanolamine + H2O => Ethanolamine + Glycerol 3-phosphate + H+ | cytosol | 3.1.4.2, 3.1.4.46 | k141_23_334 | -
GPDDA5: Glycerophosphodiester phosphodiesterase (Glycerophosphoinositol) | Sn-Glycero-3-phospho-1-inositol + H2O => Glycerol 3-phosphate + H+ + Myo-Inositol | cytosol | 3.1.4.44 | k141_23_334 | -
LPLIPAL2G141: Lysophospholipase L2 (2-acylglycerophosphoglycerol, n-C14:1) | 2-Acyl-sn-glycero-3-phosphoglycerol (n-C14:1) + H2O => Glycerophosphoglycerol + H+ + Tetradecenoate (n-C14:1) | cytosol | - | - | -
GPDDA4: Glycerophosphodiester phosphodiesterase (Glycerophosphoglycerol) | Glycerophosphoglycerol + H2O => Glycerol 3-phosphate + Glycerol + H+ | cytosol | 3.1.4.46 | k141_23_334 | -
2AGPEAT141: 2-acyl-glycerophospho-ethanolamine acyltransferase (n-C14:1) | 2-Acyl-sn-glycero-3-phosphoethanolamine (n-C14:1) + ATP + Tetradecenoate (n-C14:1) => AMP + Phosphatidylethanolamine (ditetradec-7-enoyl, n-C14:1) + Diphosphate | cytosol | - | k141_16_98 | -
2AGPGAT141: 2-acyl-glycerophospho-glycerol acyltransferase (n-C14:1) | 2-Acyl-sn-glycero-3-phosphoglycerol (n-C14:1) + ATP + Tetradecenoate (n-C14:1) => AMP + Phosphatidylglycerol (ditetradec-7-enoyl, n-C14:1) + Diphosphate | cytosol | - | k141_16_98 | -
LPLIPAL2G161: Lysophospholipase L2 (2-acylglycerophosphoglycerol, n-C16:1) | 2-Acyl-sn-glycero-3-phosphoglycerol (n-C16:1) + H2O => Glycerophosphoglycerol + H+ + Hexadecenoate (n-C16:1) | cytosol | - | - | -
2AGPEAT161: 2-acyl-glycerophospho-ethanolamine acyltransferase (n-C16:1) | 2-Acyl-sn-glycero-3-phosphoethanolamine (n-C16:1) + ATP + Hexadecenoate (n-C16:1) => AMP + Phosphatidylethanolamine (dihexadec-9enoyl, n-C16:1) + Diphosphate | cytosol | - | k141_16_98 | -
2AGPGAT161: 2-acyl-glycerophospho-glycerol acyltransferase (n-C16:1) | 2-Acyl-sn-glycero-3-phosphoglycerol (n-C16:1) + ATP + Hexadecenoate (n-C16:1) => AMP + Phosphatidylglycerol (dihexadec-9-enoyl, n-C16:1) + Diphosphate | cytosol | - | k141_16_98 | -
PAPA141pp: Phosphatidate phosphatase (periplasmic, n-C14:1) | H2O + 1,2-ditetradec-7-enoyl-sn-glycerol 3-phosphate => 1,2-Diacyl-sn-glycerol (ditetradec-7-enoyl, n-C14:1) + Phosphate | periplasm | - | - | -
PAPA160pp: Phosphatidate phosphatase (periplasmic, n-C16:0) | H2O + 1,2-dihexadecanoyl-sn-glycerol 3-phosphate => 1,2-Diacyl-sn-glycerol (dihexadecanoyl, n-C16:0) + Phosphate | periplasm | 3.1.3.4 | - | -
PAPA161pp: Phosphatidate phosphatase (periplasmic, n-C16:1) | H2O + 1,2-dihexadec-9-enoyl-sn-glycerol 3-phosphate => 1,2-Diacyl-sn-glycerol (dihexadec-9-enoyl, n-C16:1) + Phosphate | periplasm | - | - | -
PGPP120pp: Phosphatidylglycerol phosphate phosphatase (periplasm, n-C14:0) | H2O + Phosphatidylglycerophosphate (didodecanoyl, n-C12:0) => Phosphatidylglycerol (didodecanoyl, n-C12:0) + Phosphate | periplasm | 3.1.3.27 | - | -
PLIPA1G120pp: Phospholipase A1 (phosphatidylglycerol, n-C12:0) (periplasm) | H2O + Phosphatidylglycerol (didodecanoyl, n-C12:0) => 2-Acyl-sn-glycero-3-phosphoglycerol (n-C12:0) + Dodecanoate (n-C12:0) + H+ | periplasm | - | - | -
PLIPA2G120pp: Phospholipase A2 (phosphatidylglycerol, n-C12:0) (periplasm) | H2O + Phosphatidylglycerol (didodecanoyl, n-C12:0) => 1-Acyl-sn-glycero-3-phosphoglycerol (n-C12:0) + Dodecanoate (n-C12:0) + H+ | periplasm | - | - | -
LPLIPAL1G120pp: Lysophospholipase L1 (2-acylglycerophosphoglycerol, n-C12:0) (periplasm) | 1-Acyl-sn-glycero-3-phosphoglycerol (n-C12:0) + H2O => Dodecanoate (n-C12:0) + Glycerophosphoglycerol + H+ | periplasm | - | - | -
PGPP140pp: Phosphatidylglycerol phosphate phosphatase (periplasm, n-C14:0) | H2O + Phosphatidylglycerophosphate (ditetradecanoyl, n-C14:0) => Phosphatidylglycerol (ditetradecanoyl, n-C14:0) + Phosphate | periplasm | - | - | -
CLPNS140pp: Cardiolipin synthase (periplasmic, n-C14:0) | 2 Phosphatidylglycerol (ditetradecanoyl, n-C14:0) <=> Cardiolipin (tetratetradecanoyl, n-C14:0) + Glycerol | periplasm | - | - | -
CLPNH140pp: Cardiolipin hydrolase (periplasm, n-C14:0) | Cardiolipin (tetratetradecanoyl, n-C14:0) + H2O => H+ + 1,2-ditetradecanoyl-sn-glycerol 3-phosphate + Phosphatidylglycerol (ditetradecanoyl, n-C14:0) | periplasm | - | - | -
PAPA140pp: Phosphatidate phosphatase (periplasmic, n-C14:0) | H2O + 1,2-ditetradecanoyl-sn-glycerol 3-phosphate => 1,2-Diacyl-sn-glycerol (ditetradecanoyl, n-C14:0) + Phosphate | periplasm | - | - | -
PLIPA1G140pp: Phospholipase A1 (phosphatidylglycerol, n-C14:0) (periplasm) | H2O + Phosphatidylglycerol (ditetradecanoyl, n-C14:0) => 2-Acyl-sn-glycero-3-phosphoglycerol (n-C14:0) + H+ + Tetradecanoate (n-C14:0) | periplasm | - | - | -
CLPNS180pp: Cardiolipin synthase (periplasmic, n-C18:0) | 2 Phosphatidylglycerol (dioctadecanoyl, n-C18:0) <=> Cardiolipin (tetraoctadecanoyl, n-C18:0) + Glycerol | periplasm | - | - | -
CLPNH180pp: Cardiolipin hydrolase (periplasm, n-C18:0) | Cardiolipin (tetraoctadecanoyl, n-C18:0) + H2O => H+ + 1,2-dioctadecanoyl-sn-glycerol 3-phosphate + Phosphatidylglycerol (dioctadecanoyl, n-C18:0) | periplasm | - | - | -
PAPA180pp: Phosphatidate phosphatase (periplasmic, n-C18:0) | H2O + 1,2-dioctadecanoyl-sn-glycerol 3-phosphate => 1,2-Diacyl-sn-glycerol (dioctadecanoyl, n-C18:0) + Phosphate | periplasm | - | - | -
PLIPA1G180pp: Phospholipase A1 (phosphatidylglycerol, n-C18:0) (periplasm) | H2O + Phosphatidylglycerol (dioctadecanoyl, n-C18:0) => 2-Acyl-sn-glycero-3-phosphoglycerol (n-C18:0) + H+ + Octadecanoate (n-C18:0) | periplasm | - | - | -
CLPNS181pp: Cardiolipin synthase (periplasmic, n-C18:1) | 2 Phosphatidylglycerol (dioctadec-11-enoyl, n-C18:1) <=> Cardiolipin (tetraoctadec-11-enoyl, n-C18:1) + Glycerol | periplasm | - | - | -
CLPNH181pp: Cardiolipin hydrolase (periplasm, n-C18:1) | Cardiolipin (tetraoctadec-11-enoyl, n-C18:1) + H2O => H+ + 1,2-dioctadec-11-enoyl-sn-glycerol 3-phosphate + Phosphatidylglycerol (dioctadec-11-enoyl, n-C18:1) | periplasm | - | - | -
PAPA181pp: Phosphatidate phosphatase (periplasmic, n-C18:1) | H2O + 1,2-dioctadec-11-enoyl-sn-glycerol 3-phosphate => 1,2-Diacyl-sn-glycerol (dioctadec-11-enoyl, n-C18:1) + Phosphate | periplasm | - | - | -
PLIPA1G181pp: Phospholipase A1 (phosphatidylglycerol, n-C18:1) (periplasm) | H2O + Phosphatidylglycerol (dioctadec-11-enoyl, n-C18:1) => 2-Acyl-sn-glycero-3-phosphoglycerol (n-C18:1) + H+ + Octadecenoate (n-C18:1) | periplasm | - | - | -
PGPP141pp: Phosphatidylglycerol phosphate phosphatase (periplasm, n-C14:1) | H2O + Phosphatidylglycerophosphate (ditetradec-7-enoyl, n-C14:1) => Phosphatidylglycerol (ditetradec-7-enoyl, n-C14:1) + Phosphate | periplasm | - | - | -
PLIPA1G141pp: Phospholipase A1 (phosphatidylglycerol, n-C14:1) (periplasm) | H2O + Phosphatidylglycerol (ditetradec-7-enoyl, n-C14:1) => 2-Acyl-sn-glycero-3-phosphoglycerol (n-C14:1) + H+ + Tetradecenoate (n-C14:1) | periplasm | - | - | -
PGPP160pp: Phosphatidylglycerol phosphate phosphatase (periplasm, n-C16:0) | H2O + Phosphatidylglycerophosphate (dihexadecanoyl, n-C16:0) => Phosphatidylglycerol (dihexadecanoyl, n-C16:0) + Phosphate | periplasm | 3.1.3.27 | - | -
PLIPA1G160pp: Phospholipase A1 (phosphatidylglycerol, n-C16:0) (periplasm) | H2O + Phosphatidylglycerol (dihexadecanoyl, n-C16:0) => 2-Acyl-sn-glycero-3-phosphoglycerol (n-C16:0) + H+ + Hexadecanoate (n-C16:0) | periplasm | - | - | -
PGPP161pp: Phosphatidylglycerol phosphate phosphatase (periplasm, n-C16:1) | H2O + Phosphatidylglycerophosphate (dihexadec-9-enoyl, n-C16:1) => Phosphatidylglycerol (dihexadec-9-enoyl, n-C16:1) + Phosphate | periplasm | 3.1.3.27 | - | -
PLIPA1G161pp: Phospholipase A1 (phosphatidylglycerol, n-C16:1) (periplasm) | H2O + Phosphatidylglycerol (dihexadec-9-enoyl, n-C16:1) => 2-Acyl-sn-glycero-3-phosphoglycerol (n-C16:1) + H+ + Hexadecenoate (n-C16:1) | periplasm | - | - | -
PGPP180pp: Phosphatidylglycerol phosphate phosphatase (periplasm, n-C18:0) | H2O + Phosphatidylglycerophosphate (dioctadecanoyl, n-C18:0) => Phosphatidylglycerol (dioctadecanoyl, n-C18:0) + Phosphate | periplasm | 3.1.3.27 | - | -
PGPP181pp: Phosphatidylglycerol phosphate phosphatase (periplasm, n-C18:1) | H2O + Phosphatidylglycerophosphate (dioctadec-11-enoyl, n-C18:1) => Phosphatidylglycerol (dioctadec-11-enoyl, n-C18:1) + Phosphate | periplasm | 3.1.3.27 | - | -
PLIPA1E120pp: Phospholipase A1 (phosphatidylethanolamine, n-C12:0) (periplasm) | H2O + Phosphatidylethanolamine (didodecanoyl, n-C12:0) => 2-Acyl-sn-glycero-3-phosphoethanolamine (n-C12:0) + Dodecanoate (n-C12:0) + H+ | periplasm | - | - | -
PLIPA1E140pp: Phospholipase A1 (phosphatidylethanolamine, n-C14:0) (periplasm) | H2O + Phosphatidylethanolamine (ditetradecanoyl, n-C14:0) => 2-Acyl-sn-glycero-3-phosphoethanolamine (n-C14:0) + H+ + Tetradecanoate (n-C14:0) | periplasm | - | - | -
PLIPA1E141pp: Phospholipase A1 (phosphatidylethanolamine, n-C14:1) (periplasm) | H2O + Phosphatidylethanolamine (ditetradec-7-enoyl, n-C14:1) => 2-Acyl-sn-glycero-3-phosphoethanolamine (n-C14:1) + H+ + Tetradecenoate (n-C14:1) | periplasm | - | - | -
PLIPA1E160pp: Phospholipase A1 (phosphatidylethanolamine, n-C16:0) (periplasm) | H2O + Phosphatidylethanolamine (dihexadecanoyl, n-C16:0) => 2-Acyl-sn-glycero-3-phosphoethanolamine (n-C16:0) + H+ + Hexadecanoate (n-C16:0) | periplasm | 3.1.1.32 | - | -
PLIPA1E161pp: Phospholipase A1 (phosphatidylethanolamine, n-C16:1) (periplasm) | H2O + Phosphatidylethanolamine (dihexadec-9enoyl, n-C16:1) => 2-Acyl-sn-glycero-3-phosphoethanolamine (n-C16:1) + H+ + Hexadecenoate (n-C16:1) | periplasm | - | - | -
PLIPA1E180pp: Phospholipase A1 (phosphatidylethanolamine, n-C18:0) (periplasm) | H2O + Phosphatidylethanolamine (dioctadecanoyl, n-C18:0) => 2-Acyl-sn-glycero-3-phosphoethanolamine (n-C18:0) + H+ + Octadecanoate (n-C18:0) | periplasm | 3.1.1.32 | - | -
PLIPA1E181pp: Phospholipase A1 (phosphatidylethanolamine, n-C18:1) (periplasm) | H2O + Phosphatidylethanolamine (dioctadec-11-enoyl, n-C18:1) => 2-Acyl-sn-glycero-3-phosphoethanolamine (n-C18:1) + H+ + Octadecenoate (n-C18:1) | periplasm | - | - | -
PLIPA2A120pp: Phospholipase A2 (phosphatidate, n-C12:0) (periplasm) | H2O + 1,2-didodecanoyl-sn-glycerol 3-phosphate => 1-dodecanoyl-sn-glycerol 3-phosphate + Dodecanoate (n-C12:0) + H+ | periplasm | 3.1.1.4 | - | -
LPLIPAL1A120pp: Lysophospholipase L1 (2-acylglycerophosphotidate, n-C12:0) (periplasm) | 1-dodecanoyl-sn-glycerol 3-phosphate + H2O => Dodecanoate (n-C12:0) + Glycerol 3-phosphate + H+ | periplasm | 3.1.1.5 | - | -